One subsystem of Model Exported from COBRA Toolbox (hongzhonglu/yeast_GEM_multi_omics_analysis), a genome-scale metabolic model of Saccharomyces cerevisiae S288C: 396 reactions and 23 genes (part 1 of 3).

1. glycerol-3-phosphate dehydrogenase (NAD)
   dihydroxyacetone phosphate + H+ + NADH -> glycerol 3-phosphate + NAD  (cytoplasm)
   Genes: GPD1 or GPD2

2. glycerophosphodiester phosphodiesterase (glycerophosphocholine)
   H2O + sn-glycero-3-phosphocholine -> choline + glycerol 3-phosphate + H+  (cytoplasm)
   Genes: GDE1

3. phosphoethanolamine cytidyltransferase
   CTP + H+ + O-phosphoethanolamine -> CDP-ethanolamine + diphosphate  (cytoplasm)
   Genes: ECT1

4. acyl dhap reductase (16:0), ER membrane
   H+ + NADPH + acylglycerone phosphate (16:0) -> NADP(+) + 1-acyl-sn-glycerol 3-phosphate (16:0)  (cytoplasm)
   Genes: AYR1

5. acyl dhap reductase (16:1), ER membrane
   H+ + NADPH + acylglycerone phosphate (16:1) -> NADP(+) + 1-acyl-sn-glycerol 3-phosphate (16:1)  (cytoplasm)
   Genes: AYR1

6. acyl dhap reductase (18:0), ER membrane
   H+ + NADPH + acylglycerone phosphate (18:0) -> NADP(+) + 1-acyl-sn-glycerol 3-phosphate (18:0)  (cytoplasm)
   Genes: AYR1

7. acyl dhap reductase (18:1), ER membrane
   H+ + NADPH + acylglycerone phosphate (18:1) -> NADP(+) + 1-acyl-sn-glycerol 3-phosphate (18:1)  (cytoplasm)
   Genes: AYR1

8. acyl dhap reductase (16:0), lipid particle
   H+ + acylglycerone phosphate (16:0) + NADPH -> 1-acyl-sn-glycerol 3-phosphate (16:0) + NADP(+)  (cytoplasm)
   Genes: AYR1

9. acyl dhap reductase (16:1), lipid particle
   H+ + acylglycerone phosphate (16:1) + NADPH -> 1-acyl-sn-glycerol 3-phosphate (16:1) + NADP(+)  (cytoplasm)
   Genes: AYR1

10. acyl dhap reductase (18:0), lipid particle
   H+ + acylglycerone phosphate (18:0) + NADPH -> 1-acyl-sn-glycerol 3-phosphate (18:0) + NADP(+)  (cytoplasm)
   Genes: AYR1

11. acyl dhap reductase (18:1), lipid particle
   H+ + acylglycerone phosphate (18:1) + NADPH -> 1-acyl-sn-glycerol 3-phosphate (18:1) + NADP(+)  (cytoplasm)
   Genes: AYR1

12. CDP-diacylglycerol synthase (1-16:0, 2-16:1), mitochondrial membrane
   phosphatidate (1-16:0, 2-16:1) + CTP + H+ <-> diphosphate + CDP-diacylglycerol (1-16:0, 2-16:1)  (cytoplasm)
   Genes: CDS1

13. CL synthase (1-16:0, 2-16:1, 3-16:0, 4-16:1), mitochondrial membrane
   CDP-diacylglycerol (1-16:0, 2-16:1) + phosphatidylglycerol (1-16:0, 2-16:1) -> 2 H+ + CMP + cardiolipin (1-16:0, 2-16:1, 3-16:0, 4-16:1)  (cytoplasm)
   Genes: CRD1
   Note: model.S(1588,1240) curated (PR #222)

14. CL (1-16:0, 2-16:1, 3-16:0, 4-16:1) phospholipase (1-position), mitochondrial membrane
   H2O + cardiolipin (1-16:0, 2-16:1, 3-16:0, 4-16:1) -> H+ + monolysocardiolipin (2-16:1, 3-16:0, 4-16:1) + palmitate  (cytoplasm)
   Genes: CLD1

15. MLCL (2-16:1, 3-16:0, 4-16:1):PC (1-16:0, 2-16:1) acyltransferase, mitochondrial membrane
   monolysocardiolipin (2-16:1, 3-16:0, 4-16:1) + phosphatidylcholine (1-16:0, 2-16:1) <-> cardiolipin (1-16:1, 2-16:1, 3-16:0, 4-16:1) + 1-acylglycerophosphocholine (16:0)  (cytoplasm)
   Genes: TAZ1

16. CL (1-16:1, 2-16:1, 3-16:0, 4-16:1) phospholipase (3-position), mitochondrial membrane
   H2O + cardiolipin (1-16:1, 2-16:1, 3-16:0, 4-16:1) -> H+ + palmitate + monolysocardiolipin (1-16:1, 2-16:1, 4-16:1)  (cytoplasm)
   Genes: CLD1

17. MLCL (1-16:1, 2-16:1, 4-16:1):PC (1-16:0, 2-16:1) acyltransferase, mitochondrial membrane
   monolysocardiolipin (1-16:1, 2-16:1, 4-16:1) + phosphatidylcholine (1-16:0, 2-16:1) <-> cardiolipin (1-16:1, 2-16:1, 3-16:1, 4-16:1) + 1-acylglycerophosphocholine (16:0)  (cytoplasm)
   Genes: TAZ1

18. MLCL (2-16:1, 3-16:1, 4-16:1):PC (1-16:0, 2-16:1) acyltransferase, mitochondrial membrane
   monolysocardiolipin (2-16:1, 3-16:1, 4-16:1) + phosphatidylcholine (1-16:0, 2-16:1) <-> cardiolipin (1-16:1, 2-16:1, 3-16:1, 4-16:1) + 1-acylglycerophosphocholine (16:0)  (cytoplasm)
   Genes: TAZ1

19. MLCL (2-16:1, 3-16:1, 4-16:1):PC (1-16:1, 2-16:1) acyltransferase, mitochondrial membrane
   monolysocardiolipin (2-16:1, 3-16:1, 4-16:1) + phosphatidylcholine (1-16:1, 2-16:1) <-> cardiolipin (1-16:1, 2-16:1, 3-16:1, 4-16:1) + 1-acylglycerophosphocholine (16:1)  (cytoplasm)
   Genes: TAZ1

20. MLCL (2-16:1, 3-16:1, 4-16:1):PC (1-18:0, 2-16:1) acyltransferase, mitochondrial membrane
   monolysocardiolipin (2-16:1, 3-16:1, 4-16:1) + phosphatidylcholine (1-18:0, 2-16:1) <-> cardiolipin (1-16:1, 2-16:1, 3-16:1, 4-16:1) + 1-acylglycerophosphocholine (18:0)  (cytoplasm)
   Genes: TAZ1

21. MLCL (2-16:1, 3-16:1, 4-16:1):PC (1-18:1, 2-16:1) acyltransferase, mitochondrial membrane
   monolysocardiolipin (2-16:1, 3-16:1, 4-16:1) + phosphatidylcholine (1-18:1, 2-16:1) <-> cardiolipin (1-16:1, 2-16:1, 3-16:1, 4-16:1) + 1-acylglycerophosphocholine (18:1)  (cytoplasm)
   Genes: TAZ1

22. MLCL (1-16:1, 2-16:1, 4-16:1):PC (1-16:1, 2-16:1) acyltransferase, mitochondrial membrane
   monolysocardiolipin (1-16:1, 2-16:1, 4-16:1) + phosphatidylcholine (1-16:1, 2-16:1) <-> cardiolipin (1-16:1, 2-16:1, 3-16:1, 4-16:1) + 1-acylglycerophosphocholine (16:1)  (cytoplasm)
   Genes: TAZ1

23. MLCL (1-16:1, 2-16:1, 4-16:1):PC (1-18:0, 2-16:1) acyltransferase, mitochondrial membrane
   monolysocardiolipin (1-16:1, 2-16:1, 4-16:1) + phosphatidylcholine (1-18:0, 2-16:1) <-> cardiolipin (1-16:1, 2-16:1, 3-16:1, 4-16:1) + 1-acylglycerophosphocholine (18:0)  (cytoplasm)
   Genes: TAZ1

24. MLCL (1-16:1, 2-16:1, 4-16:1):PC (1-18:1, 2-16:1) acyltransferase, mitochondrial membrane
   monolysocardiolipin (1-16:1, 2-16:1, 4-16:1) + phosphatidylcholine (1-18:1, 2-16:1) <-> cardiolipin (1-16:1, 2-16:1, 3-16:1, 4-16:1) + 1-acylglycerophosphocholine (18:1)  (cytoplasm)
   Genes: TAZ1

25. MLCL (2-16:1, 3-16:0, 4-16:1):PC (1-18:1, 2-16:1) acyltransferase, mitochondrial membrane
   monolysocardiolipin (2-16:1, 3-16:0, 4-16:1) + phosphatidylcholine (1-18:1, 2-16:1) <-> cardiolipin (1-16:1, 2-16:1, 3-16:0, 4-16:1) + 1-acylglycerophosphocholine (18:1)  (cytoplasm)
   Genes: TAZ1

26. MLCL (2-16:1, 3-16:0, 4-16:1):PC (1-16:1, 2-16:1) acyltransferase, mitochondrial membrane
   monolysocardiolipin (2-16:1, 3-16:0, 4-16:1) + phosphatidylcholine (1-16:1, 2-16:1) <-> cardiolipin (1-16:1, 2-16:1, 3-16:0, 4-16:1) + 1-acylglycerophosphocholine (16:1)  (cytoplasm)
   Genes: TAZ1

27. MLCL (2-16:1, 3-16:0, 4-16:1):PC (1-18:0, 2-16:1) acyltransferase, mitochondrial membrane
   monolysocardiolipin (2-16:1, 3-16:0, 4-16:1) + phosphatidylcholine (1-18:0, 2-16:1) <-> cardiolipin (1-16:1, 2-16:1, 3-16:0, 4-16:1) + 1-acylglycerophosphocholine (18:0)  (cytoplasm)
   Genes: TAZ1

28. MLCL (2-16:1, 3-16:0, 4-16:1):PC (1-18:0, 2-18:1) acyltransferase, mitochondrial membrane
   monolysocardiolipin (2-16:1, 3-16:0, 4-16:1) + phosphatidylcholine (1-18:0, 2-18:1) <-> cardiolipin (1-18:1, 2-16:1, 3-16:0, 4-16:1) + 1-acylglycerophosphocholine (18:0)  (cytoplasm)
   Genes: TAZ1

29. CL (1-18:1, 2-16:1, 3-16:0, 4-16:1) phospholipase (3-position), mitochondrial membrane
   H2O + cardiolipin (1-18:1, 2-16:1, 3-16:0, 4-16:1) -> H+ + palmitate + monolysocardiolipin (1-18:1, 2-16:1, 4-16:1)  (cytoplasm)
   Genes: CLD1

30. MLCL (1-18:1, 2-16:1, 4-16:1):PC (1-16:0, 2-16:1) acyltransferase, mitochondrial membrane
   monolysocardiolipin (1-18:1, 2-16:1, 4-16:1) + phosphatidylcholine (1-16:0, 2-16:1) <-> cardiolipin (1-18:1, 2-16:1, 3-16:1, 4-16:1) + 1-acylglycerophosphocholine (16:0)  (cytoplasm)
   Genes: TAZ1

31. MLCL (2-16:1, 3-16:1, 4-16:1):PC (1-16:0, 2-18:1) acyltransferase, mitochondrial membrane
   monolysocardiolipin (2-16:1, 3-16:1, 4-16:1) + phosphatidylcholine (1-16:0, 2-18:1) <-> cardiolipin (1-18:1, 2-16:1, 3-16:1, 4-16:1) + 1-acylglycerophosphocholine (16:0)  (cytoplasm)
   Genes: TAZ1

32. MLCL (2-16:1, 3-16:1, 4-16:1):PC (1-16:1, 2-18:1) acyltransferase, mitochondrial membrane
   monolysocardiolipin (2-16:1, 3-16:1, 4-16:1) + phosphatidylcholine (1-16:1, 2-18:1) <-> cardiolipin (1-18:1, 2-16:1, 3-16:1, 4-16:1) + 1-acylglycerophosphocholine (16:1)  (cytoplasm)
   Genes: TAZ1

33. MLCL (2-16:1, 3-16:1, 4-16:1):PC (1-18:0, 2-18:1) acyltransferase, mitochondrial membrane
   monolysocardiolipin (2-16:1, 3-16:1, 4-16:1) + phosphatidylcholine (1-18:0, 2-18:1) <-> cardiolipin (1-18:1, 2-16:1, 3-16:1, 4-16:1) + 1-acylglycerophosphocholine (18:0)  (cytoplasm)
   Genes: TAZ1

34. MLCL (2-16:1, 3-16:1, 4-16:1):PC (1-18:1, 2-18:1) acyltransferase, mitochondrial membrane
   monolysocardiolipin (2-16:1, 3-16:1, 4-16:1) + phosphatidylcholine (1-18:1, 2-18:1) <-> cardiolipin (1-18:1, 2-16:1, 3-16:1, 4-16:1) + 1-acylglycerophosphocholine (18:1)  (cytoplasm)
   Genes: TAZ1

35. MLCL (1-18:1, 2-16:1, 4-16:1):PC (1-16:1, 2-16:1) acyltransferase, mitochondrial membrane
   monolysocardiolipin (1-18:1, 2-16:1, 4-16:1) + phosphatidylcholine (1-16:1, 2-16:1) <-> cardiolipin (1-18:1, 2-16:1, 3-16:1, 4-16:1) + 1-acylglycerophosphocholine (16:1)  (cytoplasm)
   Genes: TAZ1

36. MLCL (1-18:1, 2-16:1, 4-16:1):PC (1-18:0, 2-16:1) acyltransferase, mitochondrial membrane
   monolysocardiolipin (1-18:1, 2-16:1, 4-16:1) + phosphatidylcholine (1-18:0, 2-16:1) <-> cardiolipin (1-18:1, 2-16:1, 3-16:1, 4-16:1) + 1-acylglycerophosphocholine (18:0)  (cytoplasm)
   Genes: TAZ1

37. MLCL (1-18:1, 2-16:1, 4-16:1):PC (1-18:1, 2-16:1) acyltransferase, mitochondrial membrane
   monolysocardiolipin (1-18:1, 2-16:1, 4-16:1) + phosphatidylcholine (1-18:1, 2-16:1) <-> cardiolipin (1-18:1, 2-16:1, 3-16:1, 4-16:1) + 1-acylglycerophosphocholine (18:1)  (cytoplasm)
   Genes: TAZ1

38. MLCL (2-16:1, 3-16:0, 4-16:1):PC (1-18:1, 2-18:1) acyltransferase, mitochondrial membrane
   monolysocardiolipin (2-16:1, 3-16:0, 4-16:1) + phosphatidylcholine (1-18:1, 2-18:1) <-> cardiolipin (1-18:1, 2-16:1, 3-16:0, 4-16:1) + 1-acylglycerophosphocholine (18:1)  (cytoplasm)
   Genes: TAZ1

39. MLCL (2-16:1, 3-16:0, 4-16:1):PC (1-16:0, 2-18:1) acyltransferase, mitochondrial membrane
   monolysocardiolipin (2-16:1, 3-16:0, 4-16:1) + phosphatidylcholine (1-16:0, 2-18:1) <-> cardiolipin (1-18:1, 2-16:1, 3-16:0, 4-16:1) + 1-acylglycerophosphocholine (16:0)  (cytoplasm)
   Genes: TAZ1

40. MLCL (2-16:1, 3-16:0, 4-16:1):PC (1-16:1, 2-18:1) acyltransferase, mitochondrial membrane
   monolysocardiolipin (2-16:1, 3-16:0, 4-16:1) + phosphatidylcholine (1-16:1, 2-18:1) <-> cardiolipin (1-18:1, 2-16:1, 3-16:0, 4-16:1) + 1-acylglycerophosphocholine (16:1)  (cytoplasm)
   Genes: TAZ1

41. MLCL (2-16:1, 3-18:0, 4-16:1):PC (1-16:1, 2-16:1) acyltransferase, mitochondrial membrane
   monolysocardiolipin (2-16:1, 3-18:0, 4-16:1) + phosphatidylcholine (1-16:1, 2-16:1) <-> cardiolipin (1-16:1, 2-16:1, 3-18:0, 4-16:1) + 1-acylglycerophosphocholine (16:1)  (cytoplasm)
   Genes: TAZ1

42. CL (1-16:1, 2-16:1, 3-18:0, 4-16:1) phospholipase (3-position), mitochondrial membrane
   H2O + cardiolipin (1-16:1, 2-16:1, 3-18:0, 4-16:1) -> H+ + stearate + monolysocardiolipin (1-16:1, 2-16:1, 4-16:1)  (cytoplasm)
   Genes: CLD1

43. MLCL (1-16:1, 2-16:1, 4-16:1):PC (1-16:0, 2-18:1) acyltransferase, mitochondrial membrane
   monolysocardiolipin (1-16:1, 2-16:1, 4-16:1) + phosphatidylcholine (1-16:0, 2-18:1) <-> cardiolipin (1-16:1, 2-16:1, 3-18:1, 4-16:1) + 1-acylglycerophosphocholine (16:0)  (cytoplasm)
   Genes: TAZ1

44. MLCL (2-16:1, 3-18:1, 4-16:1):PC (1-16:0, 2-16:1) acyltransferase, mitochondrial membrane
   monolysocardiolipin (2-16:1, 3-18:1, 4-16:1) + phosphatidylcholine (1-16:0, 2-16:1) <-> cardiolipin (1-16:1, 2-16:1, 3-18:1, 4-16:1) + 1-acylglycerophosphocholine (16:0)  (cytoplasm)
   Genes: TAZ1

45. MLCL (2-16:1, 3-18:1, 4-16:1):PC (1-16:1, 2-16:1) acyltransferase, mitochondrial membrane
   monolysocardiolipin (2-16:1, 3-18:1, 4-16:1) + phosphatidylcholine (1-16:1, 2-16:1) <-> cardiolipin (1-16:1, 2-16:1, 3-18:1, 4-16:1) + 1-acylglycerophosphocholine (16:1)  (cytoplasm)
   Genes: TAZ1

46. MLCL (2-16:1, 3-18:1, 4-16:1):PC (1-18:0, 2-16:1) acyltransferase, mitochondrial membrane
   monolysocardiolipin (2-16:1, 3-18:1, 4-16:1) + phosphatidylcholine (1-18:0, 2-16:1) <-> cardiolipin (1-16:1, 2-16:1, 3-18:1, 4-16:1) + 1-acylglycerophosphocholine (18:0)  (cytoplasm)
   Genes: TAZ1

47. MLCL (2-16:1, 3-18:1, 4-16:1):PC (1-18:1, 2-16:1) acyltransferase, mitochondrial membrane
   monolysocardiolipin (2-16:1, 3-18:1, 4-16:1) + phosphatidylcholine (1-18:1, 2-16:1) <-> cardiolipin (1-16:1, 2-16:1, 3-18:1, 4-16:1) + 1-acylglycerophosphocholine (18:1)  (cytoplasm)
   Genes: TAZ1

48. MLCL (1-16:1, 2-16:1, 4-16:1):PC (1-16:1, 2-18:1) acyltransferase, mitochondrial membrane
   monolysocardiolipin (1-16:1, 2-16:1, 4-16:1) + phosphatidylcholine (1-16:1, 2-18:1) <-> cardiolipin (1-16:1, 2-16:1, 3-18:1, 4-16:1) + 1-acylglycerophosphocholine (16:1)  (cytoplasm)
   Genes: TAZ1

49. MLCL (1-16:1, 2-16:1, 4-16:1):PC (1-18:0, 2-18:1) acyltransferase, mitochondrial membrane
   monolysocardiolipin (1-16:1, 2-16:1, 4-16:1) + phosphatidylcholine (1-18:0, 2-18:1) <-> cardiolipin (1-16:1, 2-16:1, 3-18:1, 4-16:1) + 1-acylglycerophosphocholine (18:0)  (cytoplasm)
   Genes: TAZ1

50. MLCL (1-16:1, 2-16:1, 4-16:1):PC (1-18:1, 2-18:1) acyltransferase, mitochondrial membrane
   monolysocardiolipin (1-16:1, 2-16:1, 4-16:1) + phosphatidylcholine (1-18:1, 2-18:1) <-> cardiolipin (1-16:1, 2-16:1, 3-18:1, 4-16:1) + 1-acylglycerophosphocholine (18:1)  (cytoplasm)
   Genes: TAZ1

51. MLCL (2-16:1, 3-18:0, 4-16:1):PC (1-18:1, 2-16:1) acyltransferase, mitochondrial membrane
   monolysocardiolipin (2-16:1, 3-18:0, 4-16:1) + phosphatidylcholine (1-18:1, 2-16:1) <-> cardiolipin (1-16:1, 2-16:1, 3-18:0, 4-16:1) + 1-acylglycerophosphocholine (18:1)  (cytoplasm)
   Genes: TAZ1

52. MLCL (2-16:1, 3-18:0, 4-16:1):PC (1-16:0, 2-16:1) acyltransferase, mitochondrial membrane
   monolysocardiolipin (2-16:1, 3-18:0, 4-16:1) + phosphatidylcholine (1-16:0, 2-16:1) <-> cardiolipin (1-16:1, 2-16:1, 3-18:0, 4-16:1) + 1-acylglycerophosphocholine (16:0)  (cytoplasm)
   Genes: TAZ1

53. MLCL (2-16:1, 3-18:0, 4-16:1):PC (1-18:0, 2-16:1) acyltransferase, mitochondrial membrane
   monolysocardiolipin (2-16:1, 3-18:0, 4-16:1) + phosphatidylcholine (1-18:0, 2-16:1) <-> cardiolipin (1-16:1, 2-16:1, 3-18:0, 4-16:1) + 1-acylglycerophosphocholine (18:0)  (cytoplasm)
   Genes: TAZ1

54. MLCL (2-16:1, 3-18:0, 4-16:1):PC (1-18:0, 2-18:1) acyltransferase, mitochondrial membrane
   monolysocardiolipin (2-16:1, 3-18:0, 4-16:1) + phosphatidylcholine (1-18:0, 2-18:1) <-> cardiolipin (1-18:1, 2-16:1, 3-18:0, 4-16:1) + 1-acylglycerophosphocholine (18:0)  (cytoplasm)
   Genes: TAZ1

55. CL (1-18:1, 2-16:1, 3-18:0, 4-16:1) phospholipase (3-position), mitochondrial membrane
   H2O + cardiolipin (1-18:1, 2-16:1, 3-18:0, 4-16:1) -> H+ + stearate + monolysocardiolipin (1-18:1, 2-16:1, 4-16:1)  (cytoplasm)
   Genes: CLD1

56. MLCL (1-18:1, 2-16:1, 4-16:1):PC (1-16:0, 2-18:1) acyltransferase, mitochondrial membrane
   monolysocardiolipin (1-18:1, 2-16:1, 4-16:1) + phosphatidylcholine (1-16:0, 2-18:1) <-> cardiolipin (1-18:1, 2-16:1, 3-18:1, 4-16:1) + 1-acylglycerophosphocholine (16:0)  (cytoplasm)
   Genes: TAZ1

57. MLCL (2-16:1, 3-18:1, 4-16:1):PC (1-16:0, 2-18:1) acyltransferase, mitochondrial membrane
   monolysocardiolipin (2-16:1, 3-18:1, 4-16:1) + phosphatidylcholine (1-16:0, 2-18:1) <-> cardiolipin (1-18:1, 2-16:1, 3-18:1, 4-16:1) + 1-acylglycerophosphocholine (16:0)  (cytoplasm)
   Genes: TAZ1

58. MLCL (2-16:1, 3-18:1, 4-16:1):PC (1-16:1, 2-18:1) acyltransferase, mitochondrial membrane
   monolysocardiolipin (2-16:1, 3-18:1, 4-16:1) + phosphatidylcholine (1-16:1, 2-18:1) <-> cardiolipin (1-18:1, 2-16:1, 3-18:1, 4-16:1) + 1-acylglycerophosphocholine (16:1)  (cytoplasm)
   Genes: TAZ1

59. MLCL (2-16:1, 3-18:1, 4-16:1):PC (1-18:0, 2-18:1) acyltransferase, mitochondrial membrane
   monolysocardiolipin (2-16:1, 3-18:1, 4-16:1) + phosphatidylcholine (1-18:0, 2-18:1) <-> cardiolipin (1-18:1, 2-16:1, 3-18:1, 4-16:1) + 1-acylglycerophosphocholine (18:0)  (cytoplasm)
   Genes: TAZ1

60. MLCL (2-16:1, 3-18:1, 4-16:1):PC (1-18:1, 2-18:1) acyltransferase, mitochondrial membrane
   monolysocardiolipin (2-16:1, 3-18:1, 4-16:1) + phosphatidylcholine (1-18:1, 2-18:1) <-> cardiolipin (1-18:1, 2-16:1, 3-18:1, 4-16:1) + 1-acylglycerophosphocholine (18:1)  (cytoplasm)
   Genes: TAZ1

61. MLCL (1-18:1, 2-16:1, 4-16:1):PC (1-16:1, 2-18:1) acyltransferase, mitochondrial membrane
   monolysocardiolipin (1-18:1, 2-16:1, 4-16:1) + phosphatidylcholine (1-16:1, 2-18:1) <-> cardiolipin (1-18:1, 2-16:1, 3-18:1, 4-16:1) + 1-acylglycerophosphocholine (16:1)  (cytoplasm)
   Genes: TAZ1

62. MLCL (1-18:1, 2-16:1, 4-16:1):PC (1-18:0, 2-18:1) acyltransferase, mitochondrial membrane
   monolysocardiolipin (1-18:1, 2-16:1, 4-16:1) + phosphatidylcholine (1-18:0, 2-18:1) <-> cardiolipin (1-18:1, 2-16:1, 3-18:1, 4-16:1) + 1-acylglycerophosphocholine (18:0)  (cytoplasm)
   Genes: TAZ1

63. MLCL (1-18:1, 2-16:1, 4-16:1):PC (1-18:1, 2-18:1) acyltransferase, mitochondrial membrane
   monolysocardiolipin (1-18:1, 2-16:1, 4-16:1) + phosphatidylcholine (1-18:1, 2-18:1) <-> cardiolipin (1-18:1, 2-16:1, 3-18:1, 4-16:1) + 1-acylglycerophosphocholine (18:1)  (cytoplasm)
   Genes: TAZ1

64. MLCL (2-16:1, 3-18:0, 4-16:1):PC (1-18:1, 2-18:1) acyltransferase, mitochondrial membrane
   monolysocardiolipin (2-16:1, 3-18:0, 4-16:1) + phosphatidylcholine (1-18:1, 2-18:1) <-> cardiolipin (1-18:1, 2-16:1, 3-18:0, 4-16:1) + 1-acylglycerophosphocholine (18:1)  (cytoplasm)
   Genes: TAZ1

65. MLCL (2-16:1, 3-18:0, 4-16:1):PC (1-16:0, 2-18:1) acyltransferase, mitochondrial membrane
   monolysocardiolipin (2-16:1, 3-18:0, 4-16:1) + phosphatidylcholine (1-16:0, 2-18:1) <-> cardiolipin (1-18:1, 2-16:1, 3-18:0, 4-16:1) + 1-acylglycerophosphocholine (16:0)  (cytoplasm)
   Genes: TAZ1

66. MLCL (2-16:1, 3-18:0, 4-16:1):PC (1-16:1, 2-18:1) acyltransferase, mitochondrial membrane
   monolysocardiolipin (2-16:1, 3-18:0, 4-16:1) + phosphatidylcholine (1-16:1, 2-18:1) <-> cardiolipin (1-18:1, 2-16:1, 3-18:0, 4-16:1) + 1-acylglycerophosphocholine (16:1)  (cytoplasm)
   Genes: TAZ1

67. MLCL (2-16:1, 3-16:0, 4-18:1):PC (1-16:1, 2-16:1) acyltransferase, mitochondrial membrane
   monolysocardiolipin (2-16:1, 3-16:0, 4-18:1) + phosphatidylcholine (1-16:1, 2-16:1) <-> cardiolipin (1-16:1, 2-16:1, 3-16:0, 4-18:1) + 1-acylglycerophosphocholine (16:1)  (cytoplasm)
   Genes: TAZ1

68. CL (1-16:1, 2-16:1, 3-16:0, 4-18:1) phospholipase (3-position), mitochondrial membrane
   H2O + cardiolipin (1-16:1, 2-16:1, 3-16:0, 4-18:1) -> H+ + palmitate + monolysocardiolipin (1-16:1, 2-16:1, 4-18:1)  (cytoplasm)
   Genes: CLD1

69. MLCL (1-16:1, 2-16:1, 4-18:1):PC (1-16:0, 2-16:1) acyltransferase, mitochondrial membrane
   monolysocardiolipin (1-16:1, 2-16:1, 4-18:1) + phosphatidylcholine (1-16:0, 2-16:1) <-> cardiolipin (1-16:1, 2-16:1, 3-16:1, 4-18:1) + 1-acylglycerophosphocholine (16:0)  (cytoplasm)
   Genes: TAZ1

70. MLCL (2-16:1, 3-16:1, 4-18:1):PC (1-16:0, 2-16:1) acyltransferase, mitochondrial membrane
   monolysocardiolipin (2-16:1, 3-16:1, 4-18:1) + phosphatidylcholine (1-16:0, 2-16:1) <-> cardiolipin (1-16:1, 2-16:1, 3-16:1, 4-18:1) + 1-acylglycerophosphocholine (16:0)  (cytoplasm)
   Genes: TAZ1

71. MLCL (2-16:1, 3-16:1, 4-18:1):PC (1-16:1, 2-16:1) acyltransferase, mitochondrial membrane
   monolysocardiolipin (2-16:1, 3-16:1, 4-18:1) + phosphatidylcholine (1-16:1, 2-16:1) <-> cardiolipin (1-16:1, 2-16:1, 3-16:1, 4-18:1) + 1-acylglycerophosphocholine (16:1)  (cytoplasm)
   Genes: TAZ1

72. MLCL (2-16:1, 3-16:1, 4-18:1):PC (1-18:0, 2-16:1) acyltransferase, mitochondrial membrane
   monolysocardiolipin (2-16:1, 3-16:1, 4-18:1) + phosphatidylcholine (1-18:0, 2-16:1) <-> cardiolipin (1-16:1, 2-16:1, 3-16:1, 4-18:1) + 1-acylglycerophosphocholine (18:0)  (cytoplasm)
   Genes: TAZ1

73. MLCL (2-16:1, 3-16:1, 4-18:1):PC (1-18:1, 2-16:1) acyltransferase, mitochondrial membrane
   monolysocardiolipin (2-16:1, 3-16:1, 4-18:1) + phosphatidylcholine (1-18:1, 2-16:1) <-> cardiolipin (1-16:1, 2-16:1, 3-16:1, 4-18:1) + 1-acylglycerophosphocholine (18:1)  (cytoplasm)
   Genes: TAZ1

74. MLCL (1-16:1, 2-16:1, 4-18:1):PC (1-16:1, 2-16:1) acyltransferase, mitochondrial membrane
   monolysocardiolipin (1-16:1, 2-16:1, 4-18:1) + phosphatidylcholine (1-16:1, 2-16:1) <-> cardiolipin (1-16:1, 2-16:1, 3-16:1, 4-18:1) + 1-acylglycerophosphocholine (16:1)  (cytoplasm)
   Genes: TAZ1

75. MLCL (1-16:1, 2-16:1, 4-18:1):PC (1-18:0, 2-16:1) acyltransferase, mitochondrial membrane
   monolysocardiolipin (1-16:1, 2-16:1, 4-18:1) + phosphatidylcholine (1-18:0, 2-16:1) <-> cardiolipin (1-16:1, 2-16:1, 3-16:1, 4-18:1) + 1-acylglycerophosphocholine (18:0)  (cytoplasm)
   Genes: TAZ1

76. MLCL (1-16:1, 2-16:1, 4-18:1):PC (1-18:1, 2-16:1) acyltransferase, mitochondrial membrane
   monolysocardiolipin (1-16:1, 2-16:1, 4-18:1) + phosphatidylcholine (1-18:1, 2-16:1) <-> cardiolipin (1-16:1, 2-16:1, 3-16:1, 4-18:1) + 1-acylglycerophosphocholine (18:1)  (cytoplasm)
   Genes: TAZ1

77. MLCL (2-16:1, 3-16:0, 4-18:1):PC (1-18:1, 2-16:1) acyltransferase, mitochondrial membrane
   monolysocardiolipin (2-16:1, 3-16:0, 4-18:1) + phosphatidylcholine (1-18:1, 2-16:1) <-> cardiolipin (1-16:1, 2-16:1, 3-16:0, 4-18:1) + 1-acylglycerophosphocholine (18:1)  (cytoplasm)
   Genes: TAZ1

78. MLCL (2-16:1, 3-16:0, 4-18:1):PC (1-16:0, 2-16:1) acyltransferase, mitochondrial membrane
   monolysocardiolipin (2-16:1, 3-16:0, 4-18:1) + phosphatidylcholine (1-16:0, 2-16:1) <-> cardiolipin (1-16:1, 2-16:1, 3-16:0, 4-18:1) + 1-acylglycerophosphocholine (16:0)  (cytoplasm)
   Genes: TAZ1

79. MLCL (2-16:1, 3-16:0, 4-18:1):PC (1-18:0, 2-16:1) acyltransferase, mitochondrial membrane
   monolysocardiolipin (2-16:1, 3-16:0, 4-18:1) + phosphatidylcholine (1-18:0, 2-16:1) <-> cardiolipin (1-16:1, 2-16:1, 3-16:0, 4-18:1) + 1-acylglycerophosphocholine (18:0)  (cytoplasm)
   Genes: TAZ1

80. MLCL (2-16:1, 3-16:0, 4-18:1):PC (1-18:0, 2-18:1) acyltransferase, mitochondrial membrane
   monolysocardiolipin (2-16:1, 3-16:0, 4-18:1) + phosphatidylcholine (1-18:0, 2-18:1) <-> cardiolipin (1-18:1, 2-16:1, 3-16:0, 4-18:1) + 1-acylglycerophosphocholine (18:0)  (cytoplasm)
   Genes: TAZ1

81. CL (1-18:1, 2-16:1, 3-16:0, 4-18:1) phospholipase (3-position), mitochondrial membrane
   H2O + cardiolipin (1-18:1, 2-16:1, 3-16:0, 4-18:1) -> H+ + palmitate + monolysocardiolipin (1-18:1, 2-16:1, 4-18:1)  (cytoplasm)
   Genes: CLD1

82. MLCL (1-18:1, 2-16:1, 4-18:1):PC (1-16:0, 2-16:1) acyltransferase, mitochondrial membrane
   monolysocardiolipin (1-18:1, 2-16:1, 4-18:1) + phosphatidylcholine (1-16:0, 2-16:1) <-> cardiolipin (1-18:1, 2-16:1, 3-16:1, 4-18:1) + 1-acylglycerophosphocholine (16:0)  (cytoplasm)
   Genes: TAZ1

83. MLCL (2-16:1, 3-16:1, 4-18:1):PC (1-16:0, 2-18:1) acyltransferase, mitochondrial membrane
   monolysocardiolipin (2-16:1, 3-16:1, 4-18:1) + phosphatidylcholine (1-16:0, 2-18:1) <-> cardiolipin (1-18:1, 2-16:1, 3-16:1, 4-18:1) + 1-acylglycerophosphocholine (16:0)  (cytoplasm)
   Genes: TAZ1

84. MLCL (2-16:1, 3-16:1, 4-18:1):PC (1-16:1, 2-18:1) acyltransferase, mitochondrial membrane
   monolysocardiolipin (2-16:1, 3-16:1, 4-18:1) + phosphatidylcholine (1-16:1, 2-18:1) <-> cardiolipin (1-18:1, 2-16:1, 3-16:1, 4-18:1) + 1-acylglycerophosphocholine (16:1)  (cytoplasm)
   Genes: TAZ1

85. MLCL (2-16:1, 3-16:1, 4-18:1):PC (1-18:0, 2-18:1) acyltransferase, mitochondrial membrane
   monolysocardiolipin (2-16:1, 3-16:1, 4-18:1) + phosphatidylcholine (1-18:0, 2-18:1) <-> cardiolipin (1-18:1, 2-16:1, 3-16:1, 4-18:1) + 1-acylglycerophosphocholine (18:0)  (cytoplasm)
   Genes: TAZ1

86. MLCL (2-16:1, 3-16:1, 4-18:1):PC (1-18:1, 2-18:1) acyltransferase, mitochondrial membrane
   monolysocardiolipin (2-16:1, 3-16:1, 4-18:1) + phosphatidylcholine (1-18:1, 2-18:1) <-> cardiolipin (1-18:1, 2-16:1, 3-16:1, 4-18:1) + 1-acylglycerophosphocholine (18:1)  (cytoplasm)
   Genes: TAZ1

87. MLCL (1-18:1, 2-16:1, 4-18:1):PC (1-16:1, 2-16:1) acyltransferase, mitochondrial membrane
   monolysocardiolipin (1-18:1, 2-16:1, 4-18:1) + phosphatidylcholine (1-16:1, 2-16:1) <-> cardiolipin (1-18:1, 2-16:1, 3-16:1, 4-18:1) + 1-acylglycerophosphocholine (16:1)  (cytoplasm)
   Genes: TAZ1

88. MLCL (1-18:1, 2-16:1, 4-18:1):PC (1-18:0, 2-16:1) acyltransferase, mitochondrial membrane
   monolysocardiolipin (1-18:1, 2-16:1, 4-18:1) + phosphatidylcholine (1-18:0, 2-16:1) <-> cardiolipin (1-18:1, 2-16:1, 3-16:1, 4-18:1) + 1-acylglycerophosphocholine (18:0)  (cytoplasm)
   Genes: TAZ1

89. MLCL (1-18:1, 2-16:1, 4-18:1):PC (1-18:1, 2-16:1) acyltransferase, mitochondrial membrane
   monolysocardiolipin (1-18:1, 2-16:1, 4-18:1) + phosphatidylcholine (1-18:1, 2-16:1) <-> cardiolipin (1-18:1, 2-16:1, 3-16:1, 4-18:1) + 1-acylglycerophosphocholine (18:1)  (cytoplasm)
   Genes: TAZ1

90. MLCL (2-16:1, 3-16:0, 4-18:1):PC (1-18:1, 2-18:1) acyltransferase, mitochondrial membrane
   monolysocardiolipin (2-16:1, 3-16:0, 4-18:1) + phosphatidylcholine (1-18:1, 2-18:1) <-> cardiolipin (1-18:1, 2-16:1, 3-16:0, 4-18:1) + 1-acylglycerophosphocholine (18:1)  (cytoplasm)
   Genes: TAZ1

91. MLCL (2-16:1, 3-16:0, 4-18:1):PC (1-16:0, 2-18:1) acyltransferase, mitochondrial membrane
   monolysocardiolipin (2-16:1, 3-16:0, 4-18:1) + phosphatidylcholine (1-16:0, 2-18:1) <-> cardiolipin (1-18:1, 2-16:1, 3-16:0, 4-18:1) + 1-acylglycerophosphocholine (16:0)  (cytoplasm)
   Genes: TAZ1

92. MLCL (2-16:1, 3-16:0, 4-18:1):PC (1-16:1, 2-18:1) acyltransferase, mitochondrial membrane
   monolysocardiolipin (2-16:1, 3-16:0, 4-18:1) + phosphatidylcholine (1-16:1, 2-18:1) <-> cardiolipin (1-18:1, 2-16:1, 3-16:0, 4-18:1) + 1-acylglycerophosphocholine (16:1)  (cytoplasm)
   Genes: TAZ1

93. MLCL (2-18:1, 3-16:0, 4-16:1):PC (1-16:1, 2-16:1) acyltransferase, mitochondrial membrane
   monolysocardiolipin (2-18:1, 3-16:0, 4-16:1) + phosphatidylcholine (1-16:1, 2-16:1) <-> cardiolipin (1-16:1, 2-18:1, 3-16:0, 4-16:1) + 1-acylglycerophosphocholine (16:1)  (cytoplasm)
   Genes: TAZ1

94. CL (1-16:1, 2-18:1, 3-16:0, 4-16:1) phospholipase (3-position), mitochondrial membrane
   H2O + cardiolipin (1-16:1, 2-18:1, 3-16:0, 4-16:1) -> H+ + palmitate + monolysocardiolipin (1-16:1, 2-18:1, 4-16:1)  (cytoplasm)
   Genes: CLD1

95. MLCL (1-16:1, 2-18:1, 4-16:1):PC (1-16:0, 2-16:1) acyltransferase, mitochondrial membrane
   monolysocardiolipin (1-16:1, 2-18:1, 4-16:1) + phosphatidylcholine (1-16:0, 2-16:1) <-> cardiolipin (1-16:1, 2-18:1, 3-16:1, 4-16:1) + 1-acylglycerophosphocholine (16:0)  (cytoplasm)
   Genes: TAZ1

96. MLCL (2-18:1, 3-16:1, 4-16:1):PC (1-16:0, 2-16:1) acyltransferase, mitochondrial membrane
   monolysocardiolipin (2-18:1, 3-16:1, 4-16:1) + phosphatidylcholine (1-16:0, 2-16:1) <-> cardiolipin (1-16:1, 2-18:1, 3-16:1, 4-16:1) + 1-acylglycerophosphocholine (16:0)  (cytoplasm)
   Genes: TAZ1

97. MLCL (2-18:1, 3-16:1, 4-16:1):PC (1-16:1, 2-16:1) acyltransferase, mitochondrial membrane
   monolysocardiolipin (2-18:1, 3-16:1, 4-16:1) + phosphatidylcholine (1-16:1, 2-16:1) <-> cardiolipin (1-16:1, 2-18:1, 3-16:1, 4-16:1) + 1-acylglycerophosphocholine (16:1)  (cytoplasm)
   Genes: TAZ1

98. MLCL (2-18:1, 3-16:1, 4-16:1):PC (1-18:0, 2-16:1) acyltransferase, mitochondrial membrane
   monolysocardiolipin (2-18:1, 3-16:1, 4-16:1) + phosphatidylcholine (1-18:0, 2-16:1) <-> cardiolipin (1-16:1, 2-18:1, 3-16:1, 4-16:1) + 1-acylglycerophosphocholine (18:0)  (cytoplasm)
   Genes: TAZ1

99. MLCL (2-18:1, 3-16:1, 4-16:1):PC (1-18:1, 2-16:1) acyltransferase, mitochondrial membrane
   monolysocardiolipin (2-18:1, 3-16:1, 4-16:1) + phosphatidylcholine (1-18:1, 2-16:1) <-> cardiolipin (1-16:1, 2-18:1, 3-16:1, 4-16:1) + 1-acylglycerophosphocholine (18:1)  (cytoplasm)
   Genes: TAZ1

100. MLCL (1-16:1, 2-18:1, 4-16:1):PC (1-16:1, 2-16:1) acyltransferase, mitochondrial membrane
   monolysocardiolipin (1-16:1, 2-18:1, 4-16:1) + phosphatidylcholine (1-16:1, 2-16:1) <-> cardiolipin (1-16:1, 2-18:1, 3-16:1, 4-16:1) + 1-acylglycerophosphocholine (16:1)  (cytoplasm)
   Genes: TAZ1

101. MLCL (1-16:1, 2-18:1, 4-16:1):PC (1-18:0, 2-16:1) acyltransferase, mitochondrial membrane
   monolysocardiolipin (1-16:1, 2-18:1, 4-16:1) + phosphatidylcholine (1-18:0, 2-16:1) <-> cardiolipin (1-16:1, 2-18:1, 3-16:1, 4-16:1) + 1-acylglycerophosphocholine (18:0)  (cytoplasm)
   Genes: TAZ1

102. MLCL (1-16:1, 2-18:1, 4-16:1):PC (1-18:1, 2-16:1) acyltransferase, mitochondrial membrane
   monolysocardiolipin (1-16:1, 2-18:1, 4-16:1) + phosphatidylcholine (1-18:1, 2-16:1) <-> cardiolipin (1-16:1, 2-18:1, 3-16:1, 4-16:1) + 1-acylglycerophosphocholine (18:1)  (cytoplasm)
   Genes: TAZ1

103. MLCL (2-18:1, 3-16:0, 4-16:1):PC (1-18:1, 2-16:1) acyltransferase, mitochondrial membrane
   monolysocardiolipin (2-18:1, 3-16:0, 4-16:1) + phosphatidylcholine (1-18:1, 2-16:1) <-> cardiolipin (1-16:1, 2-18:1, 3-16:0, 4-16:1) + 1-acylglycerophosphocholine (18:1)  (cytoplasm)
   Genes: TAZ1

104. MLCL (2-18:1, 3-16:0, 4-16:1):PC (1-16:0, 2-16:1) acyltransferase, mitochondrial membrane
   monolysocardiolipin (2-18:1, 3-16:0, 4-16:1) + phosphatidylcholine (1-16:0, 2-16:1) <-> cardiolipin (1-16:1, 2-18:1, 3-16:0, 4-16:1) + 1-acylglycerophosphocholine (16:0)  (cytoplasm)
   Genes: TAZ1

105. MLCL (2-18:1, 3-16:0, 4-16:1):PC (1-18:0, 2-16:1) acyltransferase, mitochondrial membrane
   monolysocardiolipin (2-18:1, 3-16:0, 4-16:1) + phosphatidylcholine (1-18:0, 2-16:1) <-> cardiolipin (1-16:1, 2-18:1, 3-16:0, 4-16:1) + 1-acylglycerophosphocholine (18:0)  (cytoplasm)
   Genes: TAZ1

106. MLCL (2-18:1, 3-16:0, 4-16:1):PC (1-18:0, 2-18:1) acyltransferase, mitochondrial membrane
   monolysocardiolipin (2-18:1, 3-16:0, 4-16:1) + phosphatidylcholine (1-18:0, 2-18:1) <-> 1-acylglycerophosphocholine (18:0) + cardiolipin (1-18:1, 2-18:1, 3-16:0, 4-16:1)  (cytoplasm)
   Genes: TAZ1

107. MLCL (2-18:1, 3-16:1, 4-16:1):PC (1-18:0, 2-18:1) acyltransferase, mitochondrial membrane
   monolysocardiolipin (2-18:1, 3-16:1, 4-16:1) + phosphatidylcholine (1-18:0, 2-18:1) <-> 1-acylglycerophosphocholine (18:0) + cardiolipin (1-18:1, 2-18:1, 3-16:1, 4-16:1)  (cytoplasm)
   Genes: TAZ1

108. MLCL (2-18:1, 3-18:0, 4-16:1):PC (1-18:0, 2-16:1) acyltransferase, mitochondrial membrane
   monolysocardiolipin (2-18:1, 3-18:0, 4-16:1) + phosphatidylcholine (1-18:0, 2-16:1) <-> cardiolipin (1-16:1, 2-18:1, 3-18:0, 4-16:1) + 1-acylglycerophosphocholine (18:0)  (cytoplasm)
   Genes: TAZ1

109. CL (1-16:1, 2-18:1, 3-18:0, 4-16:1) phospholipase (3-position), mitochondrial membrane
   H2O + cardiolipin (1-16:1, 2-18:1, 3-18:0, 4-16:1) -> H+ + stearate + monolysocardiolipin (1-16:1, 2-18:1, 4-16:1)  (cytoplasm)
   Genes: CLD1

110. MLCL (1-16:1, 2-18:1, 4-16:1):PC (1-16:0, 2-18:1) acyltransferase, mitochondrial membrane
   monolysocardiolipin (1-16:1, 2-18:1, 4-16:1) + phosphatidylcholine (1-16:0, 2-18:1) <-> cardiolipin (1-16:1, 2-18:1, 3-18:1, 4-16:1) + 1-acylglycerophosphocholine (16:0)  (cytoplasm)
   Genes: TAZ1

111. MLCL (2-18:1, 3-18:1, 4-16:1):PC (1-16:0, 2-16:1) acyltransferase, mitochondrial membrane
   monolysocardiolipin (2-18:1, 3-18:1, 4-16:1) + phosphatidylcholine (1-16:0, 2-16:1) <-> cardiolipin (1-16:1, 2-18:1, 3-18:1, 4-16:1) + 1-acylglycerophosphocholine (16:0)  (cytoplasm)
   Genes: TAZ1

112. MLCL (2-18:1, 3-18:1, 4-16:1):PC (1-16:1, 2-16:1) acyltransferase, mitochondrial membrane
   monolysocardiolipin (2-18:1, 3-18:1, 4-16:1) + phosphatidylcholine (1-16:1, 2-16:1) <-> cardiolipin (1-16:1, 2-18:1, 3-18:1, 4-16:1) + 1-acylglycerophosphocholine (16:1)  (cytoplasm)
   Genes: TAZ1

113. MLCL (2-18:1, 3-18:1, 4-16:1):PC (1-18:0, 2-16:1) acyltransferase, mitochondrial membrane
   monolysocardiolipin (2-18:1, 3-18:1, 4-16:1) + phosphatidylcholine (1-18:0, 2-16:1) <-> cardiolipin (1-16:1, 2-18:1, 3-18:1, 4-16:1) + 1-acylglycerophosphocholine (18:0)  (cytoplasm)
   Genes: TAZ1

114. MLCL (2-18:1, 3-18:1, 4-16:1):PC (1-18:1, 2-16:1) acyltransferase, mitochondrial membrane
   monolysocardiolipin (2-18:1, 3-18:1, 4-16:1) + phosphatidylcholine (1-18:1, 2-16:1) <-> cardiolipin (1-16:1, 2-18:1, 3-18:1, 4-16:1) + 1-acylglycerophosphocholine (18:1)  (cytoplasm)
   Genes: TAZ1

115. MLCL (1-16:1, 2-18:1, 4-16:1):PC (1-16:1, 2-18:1) acyltransferase, mitochondrial membrane
   monolysocardiolipin (1-16:1, 2-18:1, 4-16:1) + phosphatidylcholine (1-16:1, 2-18:1) <-> cardiolipin (1-16:1, 2-18:1, 3-18:1, 4-16:1) + 1-acylglycerophosphocholine (16:1)  (cytoplasm)
   Genes: TAZ1

116. MLCL (1-16:1, 2-18:1, 4-16:1):PC (1-18:0, 2-18:1) acyltransferase, mitochondrial membrane
   monolysocardiolipin (1-16:1, 2-18:1, 4-16:1) + phosphatidylcholine (1-18:0, 2-18:1) <-> cardiolipin (1-16:1, 2-18:1, 3-18:1, 4-16:1) + 1-acylglycerophosphocholine (18:0)  (cytoplasm)
   Genes: TAZ1

117. MLCL (1-16:1, 2-18:1, 4-16:1):PC (1-18:1, 2-18:1) acyltransferase, mitochondrial membrane
   monolysocardiolipin (1-16:1, 2-18:1, 4-16:1) + phosphatidylcholine (1-18:1, 2-18:1) <-> cardiolipin (1-16:1, 2-18:1, 3-18:1, 4-16:1) + 1-acylglycerophosphocholine (18:1)  (cytoplasm)
   Genes: TAZ1

118. MLCL (2-18:1, 3-16:0, 4-16:1):PC (1-18:1, 2-18:1) acyltransferase, mitochondrial membrane
   monolysocardiolipin (2-18:1, 3-16:0, 4-16:1) + phosphatidylcholine (1-18:1, 2-18:1) <-> 1-acylglycerophosphocholine (18:1) + cardiolipin (1-18:1, 2-18:1, 3-16:0, 4-16:1)  (cytoplasm)
   Genes: TAZ1

119. MLCL (2-18:1, 3-16:1, 4-16:1):PC (1-18:1, 2-18:1) acyltransferase, mitochondrial membrane
   monolysocardiolipin (2-18:1, 3-16:1, 4-16:1) + phosphatidylcholine (1-18:1, 2-18:1) <-> 1-acylglycerophosphocholine (18:1) + cardiolipin (1-18:1, 2-18:1, 3-16:1, 4-16:1)  (cytoplasm)
   Genes: TAZ1

120. MLCL (2-18:1, 3-18:0, 4-16:1):PC (1-18:1, 2-16:1) acyltransferase, mitochondrial membrane
   monolysocardiolipin (2-18:1, 3-18:0, 4-16:1) + phosphatidylcholine (1-18:1, 2-16:1) <-> cardiolipin (1-16:1, 2-18:1, 3-18:0, 4-16:1) + 1-acylglycerophosphocholine (18:1)  (cytoplasm)
   Genes: TAZ1

121. MLCL (2-18:1, 3-18:0, 4-16:1):PC (1-16:0, 2-16:1) acyltransferase, mitochondrial membrane
   monolysocardiolipin (2-18:1, 3-18:0, 4-16:1) + phosphatidylcholine (1-16:0, 2-16:1) <-> cardiolipin (1-16:1, 2-18:1, 3-18:0, 4-16:1) + 1-acylglycerophosphocholine (16:0)  (cytoplasm)
   Genes: TAZ1

122. MLCL (2-18:1, 3-18:0, 4-16:1):PC (1-16:1, 2-16:1) acyltransferase, mitochondrial membrane
   monolysocardiolipin (2-18:1, 3-18:0, 4-16:1) + phosphatidylcholine (1-16:1, 2-16:1) <-> cardiolipin (1-16:1, 2-18:1, 3-18:0, 4-16:1) + 1-acylglycerophosphocholine (16:1)  (cytoplasm)
   Genes: TAZ1

123. MLCL (2-18:1, 3-16:0, 4-16:1):PC (1-16:1, 2-18:1) acyltransferase, mitochondrial membrane
   monolysocardiolipin (2-18:1, 3-16:0, 4-16:1) + phosphatidylcholine (1-16:1, 2-18:1) <-> 1-acylglycerophosphocholine (16:1) + cardiolipin (1-18:1, 2-18:1, 3-16:0, 4-16:1)  (cytoplasm)
   Genes: TAZ1

124. MLCL (2-18:1, 3-16:1, 4-16:1):PC (1-16:1, 2-18:1) acyltransferase, mitochondrial membrane
   monolysocardiolipin (2-18:1, 3-16:1, 4-16:1) + phosphatidylcholine (1-16:1, 2-18:1) <-> 1-acylglycerophosphocholine (16:1) + cardiolipin (1-18:1, 2-18:1, 3-16:1, 4-16:1)  (cytoplasm)
   Genes: TAZ1

125. MLCL (2-18:1, 3-18:0, 4-16:1):PC (1-16:1, 2-18:1) acyltransferase, mitochondrial membrane
   monolysocardiolipin (2-18:1, 3-18:0, 4-16:1) + phosphatidylcholine (1-16:1, 2-18:1) <-> 1-acylglycerophosphocholine (16:1) + cardiolipin (1-18:1, 2-18:1, 3-18:0, 4-16:1)  (cytoplasm)
   Genes: TAZ1

Subsystem: Glycerophospholipid metabolism